Organism: Homo sapiens
Category: Metabolic

Summary:
A triglyceride (TG, triacylglycerol, TAG, or triacylglyceride) is an ester derived from glycerol and three fatty acids. Triglycerides are the main constituents of body fat in humans and other animals, as well as vegetable fat. They are also present in the blood to enable the bidirectional transference of adipose fat and blood glucose from the liver, and are a major component of human skin oils. (Wikipedia) De novo biosynthesis of triglycerides is also known as the phosphatidic acid pathway, and it is mainly associated with the liver and adipose tissue. All membrane-localized enzymes are coloured dark green in the image. First, dihydroxyacetone phosphate (or glycerone phosphate) from glycolysis is used by the cytosolic enzyme glycerol-3-phosphate dehydrogenase [NAD(+)] to synthesize sn-glycerol 3-phosphate. Second, the mitochondrial outer membrane enzyme glycerol-3-phosphate acyltransferase esterifies an acyl-group to the sn-1 position of sn-glycerol 3-phosphate to form 1-acyl-sn-glycerol 3-phosphate (lysophosphatidic acid or LPA). The next three steps are localized to the endoplasmic reticulum membrane. The enzyme 1-acyl-sn-glycerol-3-phosphate acyltransferase converts LPA into phosphatidic acid (1,2-diacyl-sn-glycerol 3-phosphate) by esterifying an acyl-group to the sn-2 position of the glycerol backbone. Next, magnesium-dependent phosphatidate phosphatase catalyzes the conversion of phosphatidic acid into diacylglycerol. Last, the enzyme diacylglycerol O-acyltransferase synthesizes triacylglycerol from diacylglycerol and a fatty acyl-CoA.

Proteins:
Glycerol-3-phosphate acyltransferase 1, mitochondrial (GPAM, Q9HCL2); Glycerol-3-phosphate dehydrogenase [NAD(+)], cytoplasmic (GPD1, P21695); 1-acyl-sn-glycerol-3-phosphate acyltransferase alpha (AGPAT1, Q99943); Diacylglycerol O-acyltransferase 1 (DGAT1, O75907); Phosphatidate phosphatase LPIN1 (LPIN1, Q14693)

Metabolites:
Coenzyme A; DG(16:1(9Z)/18:1(9Z)/0:0); Dihydroxyacetone phosphate; Glycerol 3-phosphate; Hydrogen Ion; LPA(16:1(9Z)/0:0); NAD; NADH; Oleoyl-CoA; PA(16:1(9Z)/18:1(9Z)); Palmitoleyl-CoA; Phosphate; TG(16:1(9Z)/18:1(9Z)/18:1(9Z))[iso3]; Water

Reactions:
1. NADH + Dihydroxyacetone phosphate + Hydrogen Ion => NAD + Glycerol 3-phosphate; enzyme: Glycerol-3-phosphate dehydrogenase [NAD(+)], cytoplasmic (GPD1)
2. Palmitoleyl-CoA + Glycerol 3-phosphate => Coenzyme A + LPA(16:1(9Z)/0:0); enzyme: Glycerol-3-phosphate acyltransferase 1, mitochondrial (GPAM)
3. LPA(16:1(9Z)/0:0) + Oleoyl-CoA => Coenzyme A + PA(16:1(9Z)/18:1(9Z)); enzyme: 1-acyl-sn-glycerol-3-phosphate acyltransferase alpha (AGPAT1)
4. PA(16:1(9Z)/18:1(9Z)) + Water => DG(16:1(9Z)/18:1(9Z)/0:0) + Phosphate; enzyme: Phosphatidate phosphatase LPIN1 (LPIN1)
5. Oleoyl-CoA + DG(16:1(9Z)/18:1(9Z)/0:0) => Coenzyme A + TG(16:1(9Z)/18:1(9Z)/18:1(9Z))[iso3]; enzyme: Diacylglycerol O-acyltransferase 1 (DGAT1)

Linked pathways:
Glycolysis via Dihydroxyacetone phosphate

References:
PMID 18238778, PMID 21873652, PMID 16214399, PMID 8944226, PMID 24549054, PMID 7772607, PMID 14702039, PMID 17974005

Pathway: De Novo Triacylglycerol Biosynthesis TG(16:1(9Z)/18:1(9Z)/18:1(9Z)) (SMP0015983, PW016858)